Gut microbiome atlas model msp_1054: Pyruvate metabolism
Organism: [Clostridium] sp. CAG:780 (metagenomic species pangenome msp_1054)
3 reactions.
The model file names no subsystems; reactions are grouped by the subsystem or pathway that their identifiers have in BiGG, VMH, KEGG or MetaCyc, so a group may be only a fragment of its pathway.

- H2O + (R)-S-Lactoylglutathione → GSH + H+ + D-Lactate in the cytosol. S-(2-Hydroxyacyl)glutathione hydrolase (EC 3.1.2.6), no gene assigned.
- Phosphoenolpyruvate + NDP → Pyruvate + NTP in the cytosol. NTP:pyruvate O2-phosphotransferase (EC 2.7.1.40), no gene assigned.
- CoA + Pyruvate → Acetyl-CoA + Formate in the cytosol. Acetyl-CoA:formate C-acetyltransferase (EC 2.3.1.54), no gene assigned.